# De Novo Triacylglycerol Biosynthesis TG(18:0/20:4(5Z,8Z,11Z,14Z)/16:1(9Z)) (SMP0152402)

Organism: Bos taurus
Category: Metabolite Pathway / Metabolic
Propagated by homology from SMP0018629

## Description
A triglyceride (TG, triacylglycerol, TAG, or triacylglyceride) is an ester derived from glycerol and three fatty acids. Triglycerides are the main constituents of body fat in humans and other animals, as well as vegetable fat. They are also present in the blood to enable the bidirectional transference of adipose fat and blood glucose from the liver, and are a major component of human skin oils. (Wikipedia) De novo biosynthesis of triglycerides is also known as the phosphatidic acid pathway, and it is mainly associated with the liver and adipose tissue. All membrane-localized enzymes are coloured dark green in the image. First, dihydroxyacetone phosphate (or glycerone phosphate) from glycolysis is used by the cytosolic enzyme glycerol-3-phosphate dehydrogenase [NAD(+)] to synthesize sn-glycerol 3-phosphate. Second, the mitochondrial outer membrane enzyme glycerol-3-phosphate acyltransferase esterifies an acyl-group to the sn-1 position of sn-glycerol 3-phosphate to form 1-acyl-sn-glycerol 3-phosphate (lysophosphatidic acid or LPA). The next three steps are localized to the endoplasmic reticulum membrane. The enzyme 1-acyl-sn-glycerol-3-phosphate acyltransferase converts LPA into phosphatidic acid (1,2-diacyl-sn-glycerol 3-phosphate) by esterifying an acyl-group to the sn-2 position of the glycerol backbone. Next, magnesium-dependent phosphatidate phosphatase catalyzes the conversion of phosphatidic acid into diacylglycerol. Last, the enzyme diacylglycerol O-acyltransferase synthesizes triacylglycerol from diacylglycerol and a fatty acyl-CoA.

## Reactions among these elements
1. Dihydroxyacetone phosphate + NADH => Glycerol 3-phosphate + NAD; enzyme: Glycerol-3-phosphate dehydrogenase [NAD(+)], cytoplasmic (GPD1)
2. Stearoyl-CoA + Glycerol 3-phosphate => Coenzyme A + LysoPA(18:0/0:0); enzyme: Glycerol-3-phosphate acyltransferase (GNPAT), glycerol-3-phosphate acyltransferase
3. LysoPA(18:0/0:0) + Arachidonyl-CoA => Coenzyme A + PA(18:0/20:4(5Z,8Z,11Z,14Z)); enzyme: 1-Acyl-sn-glycerol-3-phosphate acyltransferase (AGPAT1)
4. PA(18:0/20:4(5Z,8Z,11Z,14Z)) + Water => DG(18:0/20:4(5Z,8Z,11Z,14Z)/0:0) + Phosphate; enzyme: Phosphatidate phosphatase
5. DG(18:0/20:4(5Z,8Z,11Z,14Z)/0:0) + Palmitoleyl-CoA => TG(18:0/20:4(5Z,8Z,11Z,14Z)/16:1(9Z)) + Coenzyme A; enzyme: Diacylglycerol O-acyltransferase

## Proteins
Glycerol-3-phosphate dehydrogenase [NAD(+)], cytoplasmic (GPD1, Q5EA88)

## Metabolites
Arachidonyl-CoA; Coenzyme A; DG(18:0/20:4(5Z,8Z,11Z,14Z)/0:0); Dihydroxyacetone phosphate; Glycerol 3-phosphate; Hydrogen Ion; LysoPA(18:0/0:0); NAD; NADH; PA(18:0/20:4(5Z,8Z,11Z,14Z)); Palmitoleyl-CoA; Phosphate; Stearoyl-CoA; TG(18:0/20:4(5Z,8Z,11Z,14Z)/16:1(9Z)); Water

## References
PMID 16305752, PMID 16276094, PMID 11860120, PMID 19393038, PMID 11827942, PMID 12077321